output (mishakula-group/BioEMMA_article): guanosine nucleotides degradation III
Organism: an organism or community that the file does not name
29 reactions and 11 genes.

1. Adenosine 5'-monophosphate phosphohydrolase (rxn00132_c0), EC 3.1.3.5
   H2O + AMP → Phosphate + Adenosine  (cytosol)
   Genes: GJPNBCKF_00796 or GJPNBCKF_02550 or GJPNBCKF_03803
   KEGG R00183; MetaNetX MNXR102037

2. Adenosine:phosphate alpha-D-ribosyltransferase (rxn01138_c0), EC 2.4.2.1
   Phosphate + Adenosine ⇌ Adenine + Ribose 1-phosphate  (cytosol)
   Genes: GJPNBCKF_02296
   KEGG R01561; MetaNetX MNXR103343

3. Deoxyadenosine:orthophosphate ribosyltransferase (rxn01859_c0), EC 2.4.2.1
   Phosphate + Deoxyadenosine ⇌ Adenine + deoxyribose-1-phosphate  (cytosol)
   Genes: GJPNBCKF_02296
   KEGG R02557; MetaNetX MNXR103344

4. Deoxyguanosine:orthophosphate ribosyltransferase (rxn01446_c0), EC 2.4.2.1
   Phosphate + Deoxyguanosine ⇌ Guanine + deoxyribose-1-phosphate  (cytosol)
   Genes: GJPNBCKF_02294 or GJPNBCKF_02296
   KEGG R01969; MetaNetX MNXR103346

5. Guanine aminohydrolase (rxn01225_c0), EC 3.5.4.3
   H2O + H+ + Guanine → NH3 + XAN  (cytosol)
   Genes: GJPNBCKF_02350
   KEGG R01676; MetaNetX MNXR100464

6. hypoxanthine:NAD+ oxidoreductase (rxn01297_c0), EC 1.17.1.4, 1.1.1.204
   H2O + NAD + HYXN ⇌ H+ + NADH + XAN  (cytosol)
   Genes: (GJPNBCKF_02333 or GJPNBCKF_02348 or GJPNBCKF_04206) and GJPNBCKF_02335
   KEGG R01768; MetaNetX MNXR100747

7. xanthine:NAD+ oxidoreductase (rxn01522_c0), EC 1.17.1.4, 1.1.1.204
   H2O + NAD + XAN ⇌ H+ + NADH + Urate  (cytosol)
   Genes: (GJPNBCKF_02333 or GJPNBCKF_02348 or GJPNBCKF_04206) and GJPNBCKF_02334 and GJPNBCKF_02335
   KEGG R02103; MetaNetX MNXR105225

8. guanosine:phosphate alpha-D-ribosyltransferase (rxn01548_c0), EC 2.4.2.1
   Phosphate + Guanosine ⇌ Ribose 1-phosphate + Guanine  (cytosol)
   Genes: GJPNBCKF_02296
   KEGG R02147; MetaNetX MNXR103345

9. inosine:phosphate alpha-D-ribosyltransferase (rxn01358_c0), EC 2.4.2.1
   Phosphate + Inosine ⇌ Ribose 1-phosphate + HYXN  (cytosol)
   Genes: GJPNBCKF_02296
   KEGG R01863; MetaNetX MNXR103347

10. Deoxyinosine:orthophosphate ribosyltransferase (rxn01985_c0), EC 2.4.2.1
   Phosphate + Deoxyinosine ⇌ HYXN + deoxyribose-1-phosphate  (cytosol)
   Genes: GJPNBCKF_02294 or GJPNBCKF_02296
   KEGG R02748; MetaNetX MNXR103348

11. deoxyuridine:orthophosphate 2-deoxy-D-ribosyltransferase (rxn01799_c0), EC 2.4.2.1
   Phosphate + Deoxyuridine ⇌ Uracil + deoxyribose-1-phosphate  (cytosol)
   Genes: GJPNBCKF_02294 or GJPNBCKF_02296
   KEGG R02484; MetaNetX MNXR97818

12. purine-nucleoside:phosphate ribosyltransferase (rxn01684_c0), EC 2.4.2.1
   Phosphate + Nebularine ⇌ Ribose 1-phosphate + Purine  (cytosol)
   Genes: GJPNBCKF_02296
   KEGG R08368; MetaNetX MNXR103350

13. Cytidine-5'-monophosphate phosphohydrolase (rxn00363_c0), EC 3.1.3.5
   H2O + CMP → Phosphate + Cytidine  (cytosol)
   Genes: GJPNBCKF_00796 or GJPNBCKF_02550 or GJPNBCKF_03803
   KEGG R00511; MetaNetX MNXR102034

14. Uridine 5'-monophosphate phosphohydrolase (rxn00708_c0), EC 3.1.3.5
   H2O + UMP → Phosphate + Uridine  (cytosol)
   Genes: GJPNBCKF_00796 or GJPNBCKF_02550 or GJPNBCKF_03803
   KEGG R00963; MetaNetX MNXR102032

15. Inosine 5'-monophosphate phosphohydrolase (rxn00831_c0), EC 3.1.3.5
   H2O + IMP → Phosphate + Inosine  (cytosol)
   Genes: GJPNBCKF_00796 or GJPNBCKF_02550 or GJPNBCKF_03803
   KEGG R01126; MetaNetX MNXR102030

16. Guanosine 5'-monophosphate phosphohydrolase (rxn00913_c0), EC 3.1.3.5
   H2O + GMP → Phosphate + Guanosine  (cytosol)
   Genes: GJPNBCKF_00796 or GJPNBCKF_02550 or GJPNBCKF_03803
   KEGG R01227; MetaNetX MNXR100381

17. Thymidylate 5'-phosphohydrolase (rxn01145_c0), EC 3.1.3.5
   H2O + dTMP → Phosphate + Thymidine  (cytosol)
   Genes: GJPNBCKF_00796 or GJPNBCKF_02550 or GJPNBCKF_03803
   KEGG R01569; MetaNetX MNXR102035

18. 2'-Deoxycytidine 5'-monophosphate phosphohydrolase (rxn01218_c0), EC 3.1.3.5
   H2O + dCMP → Phosphate + Deoxycytidine  (cytosol)
   Genes: GJPNBCKF_00796 or GJPNBCKF_02550 or GJPNBCKF_03803
   KEGG R01664; MetaNetX MNXR102033

19. 2'-Deoxyguanosine 5'-monophosphate phosphohydrolase (rxn01445_c0), EC 3.1.3.5
   H2O + dGMP → Phosphate + Deoxyguanosine  (cytosol)
   Genes: GJPNBCKF_00796 or GJPNBCKF_02550 or GJPNBCKF_03803
   KEGG R01968; MetaNetX MNXR102038

20. 2'-Deoxyadenosine 5'-monophosphate phosphohydrolase (rxn01507_c0), EC 3.1.3.5
   H2O + dAMP → Phosphate + Deoxyadenosine  (cytosol)
   Genes: GJPNBCKF_00796 or GJPNBCKF_02550 or GJPNBCKF_03803
   KEGG R02088; MetaNetX MNXR102036

21. 2'-Deoxyuridine 5'-monophosphate phosphohydrolase (rxn01521_c0), EC 3.1.3.5
   H2O + dUMP → Phosphate + Deoxyuridine  (cytosol)
   Genes: GJPNBCKF_00796 or GJPNBCKF_02550 or GJPNBCKF_03803
   KEGG R02102; MetaNetX MNXR102028

22. Nicotinamide ribonucleotide phosphohydrolase (rxn01670_c0), EC 3.1.3.5
   H2O + Nicotinamide ribonucleotide → Phosphate + N-Ribosylnicotinamide  (cytosol)
   Genes: GJPNBCKF_00796 or GJPNBCKF_02550 or GJPNBCKF_03803
   KEGG R02323; MetaNetX MNXR101970

23. N-Ribosylnicotinamide:orthophosphate ribosyltransferase (rxn01646_c0), EC 2.4.2.1
   Phosphate + N-Ribosylnicotinamide → H+ + Nicotinamide + Ribose 1-phosphate  (cytosol)
   Genes: GJPNBCKF_02296
   KEGG R02294; MetaNetX MNXR103048

24. Xanthosine 5'-phosphate phosphohydrolase (rxn01961_c0), EC 3.1.3.5
   H2O + XMP → Phosphate + Xanthosine  (cytosol)
   Genes: GJPNBCKF_00796 or GJPNBCKF_02550 or GJPNBCKF_03803
   KEGG R02719; MetaNetX MNXR102029

25. Xanthosine:orthophosphate ribosyltransferase (rxn01649_c0), EC 2.4.2.1
   Phosphate + Xanthosine → Ribose 1-phosphate + XAN  (cytosol)
   Genes: GJPNBCKF_02296
   KEGG R02297; MetaNetX MNXR103349

26. Nicotinate D-ribonucleotide phosphohydrolase (rxn02400_c0), EC 3.1.3.5
   H2O + Nicotinate ribonucleotide → Phosphate + Nicotinate D-ribonucleoside  (cytosol)
   Genes: GJPNBCKF_00796 or GJPNBCKF_02550 or GJPNBCKF_03803
   KEGG R03346; MetaNetX MNXR102027

27. Nicotinate D-ribonucleoside:orthophosphate ribosyltransferase (rxn01647_c0), EC 2.4.2.1
   Phosphate + Nicotinate D-ribonucleoside → H+ + Ribose 1-phosphate + Niacin  (cytosol)
   Genes: GJPNBCKF_02296
   KEGG R02295; MetaNetX MNXR102011

28. 5'-ribonucleotide phosphohydrolase (rxn05050_c0), EC 3.1.3.5
   H2O + 5'-Ribonucleotide → Phosphate + H+ + Ribonucleoside  (cytosol)
   Genes: GJPNBCKF_00796 or GJPNBCKF_02550 or GJPNBCKF_03803
   KEGG R07297; MetaNetX MNXR110972

29. 5'-nucleotidase (dIMP) (rxn09010_c0), EC 3.1.3.5
   H2O + dIMP → Phosphate + Deoxyinosine  (cytosol)
   Genes: GJPNBCKF_00796 or GJPNBCKF_02550 or GJPNBCKF_03803

Genes: GJPNBCKF_00796, GJPNBCKF_02550, GJPNBCKF_03803, GJPNBCKF_02296, GJPNBCKF_02350, GJPNBCKF_02333, GJPNBCKF_02348, GJPNBCKF_04206, GJPNBCKF_02335, GJPNBCKF_02294, GJPNBCKF_02334